Transport reactions in Homo sapiens (part 11 of 21)
Subsystem of blankName (saracardoso/Metabolic_Models), a genome-scale metabolic model of Homo sapiens. It holds 4034 reactions and 586 genes.

reaction | equation | compartment | EC | gene rule | PMID
MAR08864 | 14-hydroxytetradecanoic acid [cytosol] → 14-hydroxytetradecanoic acid [extracellular] | several | - | - | - Closed in the default model.
MAR08865 | 16-hydroxyhexadecanoic acid [cytosol] → 16-hydroxyhexadecanoic acid [extracellular] | several | - | - | - Closed in the default model.
MAR08866 | 19-hydroxytestosterone [cytosol] → 19-hydroxytestosterone [extracellular] | several | - | - | - Closed in the default model.
MAR08869 | aflatoxin B1-exo-8,9-epoxide [cytosol] ⇌ aflatoxin B1-exo-8,9-epoxide [extracellular] | several | - | - | -
MAR08870 | estradiol-17beta [cytosol] ⇌ estradiol-17beta [extracellular] | several | - | - | -
MAR08873 | IV3NeuAc,III3Fuc-nLc4Cer [cytosol] → IV3NeuAc,III3Fuc-nLc4Cer [extracellular] | several | - | - | - Closed in the default model.
MAR08878 | globoside [cytosol] ⇌ globoside [extracellular] | several | - | - | -
MAR08881 | GD1beta [cytosol] → GD1beta [extracellular] | several | - | - | - Closed in the default model.
MAR08883 | GD1c [cytosol] ⇌ GD1c [extracellular] | several | - | - | -
MAR08889 | betaine [extracellular] + 2 Na+ [extracellular] → betaine [cytosol] + 2 Na+ [cytosol] | several | - | SLC6A12 | - Closed in the default model.
MAR08892 | ATP [cytosol] + H2O [cytosol] + K+ [extracellular] → ADP [cytosol] + H+ [cytosol] + K+ [cytosol] + Pi [cytosol] | several | 3.6.3.10 | (ATP4A and ATP4B) or (ATP12A and ATP4B) | - Closed in the default model.
MAR08893 | glycerate [cytosol] → glycerate [extracellular] | several | - | - | -
MAR08896 | GP1calpha [cytosol] ⇌ GP1calpha [extracellular] | several | - | - | -
MAR08898 | GP1c [cytosol] → GP1c [extracellular] | several | - | - | - Closed in the default model.
MAR08899 | GQ1balpha [cytosol] ⇌ GQ1balpha [extracellular] | several | - | - | -
MAR08901 | GQ1b [cytosol] ⇌ GQ1b [extracellular] | several | - | - | -
MAR08903 | GT1a [cytosol] ⇌ GT1a [extracellular] | several | - | - | -
MAR08905 | 4-hydroxy-17beta-estradiol [cytosol] → 4-hydroxy-17beta-estradiol [extracellular] | several | - | - | - Closed in the default model.
MAR08907 | 4-hydroxyphenylacetate [cytosol] ⇌ 4-hydroxyphenylacetate [extracellular] | several | - | - | -
MAR08913 | lactose [Golgi apparatus] → lactose [cytosol] | several | - | - | - Closed in the default model.
MAR08763 | lactose [cytosol] → lactose [lysosome] | several | - | - | - Closed in the default model.
MAR08925 | Na+ [extracellular] + NH3 [cytosol] → Na+ [cytosol] + NH3 [extracellular] | several | - | SLC9A3 or SLC9A1 or SLC9A2 | - Closed in the default model.
MAR08927 | (1R,2S)-naphthalene 1,2-oxide [cytosol] ⇌ (1R,2S)-naphthalene 1,2-oxide [extracellular] | several | - | - | -
MAR08931 | progesterone [cytosol] ⇌ progesterone [extracellular] | several | - | - | -
MAR09173 | XTP [cytosol] ⇌ XTP [extracellular] | several | - | - | -
MAR09175 | itaconate [cytosol] → itaconate [extracellular] | several | - | - | - Closed in the default model.
MAR09176 | estriol [cytosol] ⇌ estriol [extracellular] | several | - | - | -
MAR09182 | D-arginine [cytosol] ⇌ D-arginine [extracellular] | several | - | - | -
MAR09183 | ADP-glucose [cytosol] → ADP-glucose [extracellular] | several | - | - | - Closed in the default model.
MAR09184 | ADP-mannose [cytosol] → ADP-mannose [extracellular] | several | - | - | - Closed in the default model.
MAR09185 | D-ribulose [cytosol] → D-ribulose [extracellular] | several | - | - | - Closed in the default model.
MAR09187 | glucose-1,6-bisphosphate [cytosol] ⇌ glucose-1,6-bisphosphate [extracellular] | several | - | - | -
MAR09188 | hyodeoxycholate [cytosol] → hyodeoxycholate [extracellular] | several | - | - | - Closed in the default model.
MAR09189 | glycodeoxycholate [cytosol] → glycodeoxycholate [extracellular] | several | - | - | - Closed in the default model.
MAR09192 | adrenaline [cytosol] → adrenaline [extracellular] | several | - | SLC22A2 or SLC29A4 or SLC22A1 | - Closed in the default model.
MAR09193 | agmatine [cytosol] ⇌ agmatine [extracellular] | several | - | SLC22A2 | -
MAR09608 | lipoic acid [extracellular] + 2 Na+ [extracellular] → lipoic acid [cytosol] + 2 Na+ [cytosol] | several | - | SLC5A6 | -
MAR09610 | Na+ [extracellular] + succinate [extracellular] → Na+ [cytosol] + succinate [cytosol] | several | - | SLC13A2 | -
MAR09636 | L-iduronic acid [cytosol] → L-iduronic acid [extracellular] | several | - | - | -
MAR09638 | 4-aminobutanal [cytosol] ⇌ 4-aminobutanal [extracellular] | several | - | - | -
MAR09639 | alloxan [cytosol] ⇌ alloxan [extracellular] | several | - | - | -
MAR09641 | sphingosine [cytosol] ⇌ sphingosine [extracellular] | several | - | - | -
MAR09642 | ADP-ribose-2-phosphate [cytosol] → ADP-ribose-2-phosphate [extracellular] | several | - | - | - Closed in the default model.
MAR09643 | G00040 [cytosol] → G00040 [extracellular] | several | - | - | - Closed in the default model.
MAR09644 | G00079 [cytosol] → G00079 [extracellular] | several | - | - | - Closed in the default model.
MAR09645 | G00082 [cytosol] → G00082 [extracellular] | several | - | - | - Closed in the default model.
MAR09647 | V3(NeuAc)2-Gb5Cer [cytosol] ⇌ V3(NeuAc)2-Gb5Cer [extracellular] | several | - | - | -
MAR09651 | G00086 [cytosol] → G00086 [extracellular] | several | - | - | - Closed in the default model.
MAR09652 | homovanillate [cytosol] → homovanillate [extracellular] | several | - | - | - Closed in the default model.
MAR09656 | 4-hydroxyretinoic acid [cytosol] → 4-hydroxyretinoic acid [extracellular] | several | - | - | - Closed in the default model.
MAR09657 | 3-deoxy-D-glycero-D-galacto-2-nonulosonic acid [cytosol] ⇌ 3-deoxy-D-glycero-D-galacto-2-nonulosonic acid [extracellular] | several | - | - | -
MAR09659 | eumelanin [cytosol] → eumelanin [extracellular] | several | - | - | - Closed in the default model.
MAR09720 | dolichol [cytosol] → dolichol [extracellular] | several | - | - | - Closed in the default model.
MAR09728 | glycogen [cytosol] ⇌ glycogen [extracellular] | several | - | - | -
MAR04312 | D-glucitol [cytosol] ⇌ D-glucitol [extracellular] | several | - | ARCN1 or COPE or COPA or COPB1 or COPG2 or COPG1 or COPB2 | -
MAR08430 | creatine-phosphate [mitochondria] → creatine-phosphate [cytosol] | several | - | - | - Closed in the default model.
MAR09927: Transport of Creatine Phosphate, Extracellular (Assumed Diffusion) | creatine-phosphate [cytosol] ⇌ creatine-phosphate [extracellular] | several | - | - | -
MAR08070 | (S)-3-sulfolactate [mitochondria] → (S)-3-sulfolactate [cytosol] | several | - | - | -
MAR08071 | (S)-3-sulfolactate [cytosol] → (S)-3-sulfolactate [extracellular] | several | - | - | -
MAR09015 | SAM [cytosol] → SAM [mitochondria] | several | - | SLC25A26 | 14674884
MAR09019 | CDP [cytosol] → CDP [mitochondria] | several | - | - | -
MAR00166 | pentanoyl-CoA [cytosol] ⇌ pentanoyl-CoA [mitochondria] | several | - | - | -
MAR00172 | heptanoyl-CoA [cytosol] → heptanoyl-CoA [mitochondria] | several | - | - | - Closed in the default model.
MAR00175 | octanoyl-CoA [cytosol] ⇌ octanoyl-CoA [mitochondria] | several | - | - | -
MAR00178 | nonanoyl-CoA [cytosol] → nonanoyl-CoA [mitochondria] | several | - | - | - Closed in the default model.
MAR00182 | decanoyl-CoA [cytosol] ⇌ decanoyl-CoA [mitochondria] | several | - | - | -
MAR00185 | undecanoyl-CoA [cytosol] → undecanoyl-CoA [mitochondria] | several | - | - | - Closed in the default model.
MAR00578 | acyl-CoA pool [cytosol] → acyl-CoA pool [mitochondria] | several | - | - | 1550861
MAR00587 | CL pool [cytosol] ⇌ CL pool [mitochondria] | several | - | - | -
MAR00962 | 5(S)-HPETE [cytosol] ⇌ 5(S)-HPETE [mitochondria] | several | - | - | -
MAR01145 | 5-oxo-6-trans-LTB4 [cytosol] ⇌ 5-oxo-6-trans-LTB4 [mitochondria] | several | - | - | -
MAR01173 | 3-oxo-10(R)-hydroxy-octadeca-(6E,8E,12Z)-trienoate [cytosol] ⇌ 3-oxo-10(R)-hydroxy-octadeca-(6E,8E,12Z)-trienoate [mitochondria] | several | - | - | -
MAR01187 | 5-oxo-(6E)-12-epi-LTB4 [cytosol] ⇌ 5-oxo-(6E)-12-epi-LTB4 [mitochondria] | several | - | - | -
MAR01215 | 3-oxo-10(S)-hydroxy-octadeca-(6E,8E,12Z)-trienoate [cytosol] ⇌ 3-oxo-10(S)-hydroxy-octadeca-(6E,8E,12Z)-trienoate [mitochondria] | several | - | - | -
MAR01243 | 20-COOH-10,11-dihydro-LTB4 [cytosol] ⇌ 20-COOH-10,11-dihydro-LTB4 [mitochondria] | several | - | - | -
MAR01267 | 10,11-dihydro-LTB4-CoA [cytosol] → 10,11-dihydro-LTB4-CoA [mitochondria] | several | - | - | - Closed in the default model.
MAR01284 | 10,11-dihydro-12-epi-LTB4 [cytosol] ⇌ 10,11-dihydro-12-epi-LTB4 [mitochondria] | several | - | - | -
MAR01572 | HMG-CoA [cytosol] ⇌ HMG-CoA [mitochondria] | several | - | - | -
MAR01602 | 5beta-cholestan-3alpha,7alpha,12alpha-triol [cytosol] → 5beta-cholestan-3alpha,7alpha,12alpha-triol [mitochondria] | several | - | - | 12543708 Closed in the default model.
MAR01925 | cholesterol-STAR [cytosol] → cholesterol-STAR [mitochondria] | several | - | - | - Closed in the default model.
MAR01930 | isocaproic-aldehyde [mitochondria] → isocaproic-aldehyde [cytosol] | several | - | - | -
MAR08100 | isocaproic-aldehyde [cytosol] ⇌ isocaproic-aldehyde [extracellular] | several | - | - | -
MAR01936 | pregnenolone [cytosol] ⇌ pregnenolone [mitochondria] | several | - | - | -
MAR01994 | 11-deoxycortisol [cytosol] → 11-deoxycortisol [mitochondria] | several | - | - | 15583024 Closed in the default model.
MAR01997 | cortisol [cytosol] ⇌ cortisol [mitochondria] | several | - | - | -
MAR02008 | 11-deoxycorticosterone [cytosol] → 11-deoxycorticosterone [mitochondria] | several | - | - | 15583024
MAR02012 | aldosterone [mitochondria] → aldosterone [cytosol] | several | - | - | -
MAR02013 | aldosterone [cytosol] ⇌ aldosterone [extracellular] | several | - | - | -
MAR02065 | estrone-2,3-quinone [cytosol] → estrone-2,3-quinone [mitochondria] | several | - | - | - Closed in the default model.
MAR02080 | estrone-3,4-quinone [cytosol] → estrone-3,4-quinone [mitochondria] | several | - | - | - Closed in the default model.
MAR02094 | 17beta-estradiol-3,4-quinone [cytosol] + H+ [inner mitochondria] → 17beta-estradiol-3,4-quinone [mitochondria] + H+ [mitochondria] | several | - | - | - Closed in the default model.
MAR02105 | 17beta-estradiol-2,3-quinone [cytosol] → 17beta-estradiol-2,3-quinone [mitochondria] | several | - | - | - Closed in the default model.
MAR03762 | 2-methyl-3-oxopropanoate [cytosol] ⇌ 2-methyl-3-oxopropanoate [mitochondria] | several | - | - | -
MAR03789 | methylmalonate [cytosol] → methylmalonate [mitochondria] | several | - | - | - Closed in the default model.
MAR03818 | L-glutamate 5-semialdehyde [cytosol] → L-glutamate 5-semialdehyde [mitochondria] | several | - | - | - Closed in the default model.
MAR03946 | H2O2 [cytosol] → H2O2 [mitochondria] | several | - | - | - Closed in the default model.
MAR03954 | aminoacetone [mitochondria] → aminoacetone [cytosol] | several | - | - | -
MAR11955: Assumed Passive Diffusion into Extracellular Space | aminoacetone [extracellular] ⇌ aminoacetone [cytosol] | several | - | - | -
MAR04205 | thiamin-PP [cytosol] + H+ [inner mitochondria] → H+ [mitochondria] + thiamin-PP [mitochondria] | several | - | - | - Closed in the default model.
MAR04266 | nicotinamide D-ribonucleotide [cytosol] → nicotinamide D-ribonucleotide [mitochondria] | several | - | - | - Closed in the default model.
MAR04684 | phenylacetaldehyde [cytosol] + H+ [inner mitochondria] → H+ [mitochondria] + phenylacetaldehyde [mitochondria] | several | - | - | - Closed in the default model.
MAR04720 | pantetheine [cytosol] → pantetheine [mitochondria] | several | - | - | - Closed in the default model.
MAR04729 | N-pantothenoylcysteine [cytosol] → N-pantothenoylcysteine [mitochondria] | several | - | - | - Closed in the default model.
MAR04738 | 2-aminoadipate 6-semialdehyde [cytosol] + L-2-aminoadipate [mitochondria] → 2-aminoadipate 6-semialdehyde [mitochondria] + L-2-aminoadipate [cytosol] | several | - | - | - Closed in the default model.
MAR04754 | protoporphyrinogen IX [cytosol] → protoporphyrinogen IX [mitochondria] | several | - | ABCB6 | - Closed in the default model.
MAR04756 | protoporphyrin [cytosol] ⇌ protoporphyrin [mitochondria] | several | - | ABCB6 | -
MAR04760 | heme [cytosol] → heme [mitochondria] | several | - | ABCB6 | 17785948 Closed in the default model.
MAR04843 | GDP [cytosol] + GTP [mitochondria] → GDP [mitochondria] + GTP [cytosol] | several | - | ALDH3A1 or ALDH3B2 or ALDH1A3 | 11078702 Closed in the default model.
MAR04850 | dUMP [mitochondria] → dUMP [cytosol] | several | - | - | 12657464, 14519855, 16194150
MAR07859 | dUMP [cytosol] ⇌ dUMP [nucleus] | several | - | - | -
MAR04870 | malonate [cytosol] + Pi [mitochondria] → malonate [mitochondria] + Pi [cytosol] | several | - | SLC25A10 | 14598172, 10585886, 4424886, 4441366, 5099217, 8329439
MAR04874 | NH3 [cytosol] → NH3 [mitochondria] | several | - | - | 3888072 Closed in the default model.
MAR04888 | H2O [cytosol] → H2O [mitochondria] | several | - | AQP8 | 3888072, 4684694 Closed in the default model.
MAR04898 | O2 [cytosol] ⇌ O2 [mitochondria] | several | - | - | -
MAR04905 | ATP [cytosol] + Pi [mitochondria] → ATP [mitochondria] + Pi [cytosol] | several | - | - | 8132483
MAR04914 | CoA [cytosol] ⇌ CoA [mitochondria] | several | - | SLC25A16 or SLC25A42 | 14598172, 19429682
MAR04922 | CO2 [cytosol] → CO2 [mitochondria] | several | - | - | 3888072, 911815 Closed in the default model.
MAR04951 | urea [cytosol] ⇌ urea [mitochondria] | several | - | AQP9 | 10505683, 10747366, 11546670, 12571750, 12856182, 8514890, 9124577
MAR04979 | thymine [cytosol] → thymine [mitochondria] | several | - | - | 12838422, 168203, 3728675, 8438778, 12006583, 14747464, 16595656, 17187757, 17279066, 6778226, 7479738, 7419607, 1260500 Closed in the default model.
MAR04998 | dGMP [mitochondria] → dGMP [cytosol] | several | - | - | -
MAR05014 | dihydrothymine [mitochondria] → dihydrothymine [cytosol] | several | - | - | 1260500 Closed in the default model.
MAR09981: Transport of 5, 6-Dihydrothymine, Sodium Symport | dihydrothymine [cytosol] + Na+ [cytosol] → Na+ [extracellular] + dihydrothymine [extracellular] | several | 3.1.1.4 | - | - Closed in the default model.
MAR09982: Transport of 5, 6-Dihydrothymine, Diffusion | dihydrothymine [cytosol] → dihydrothymine [extracellular] | several | 3.1.1.4 | - | - Closed in the default model.
MAR05022 | NH4+ [cytosol] → NH4+ [mitochondria] | several | - | RHAG or RHBG or RHCG | - Closed in the default model.
MAR05036 | guanosine [mitochondria] → guanosine [cytosol] | several | - | SLC29A1 | 12838422, 12006583, 14747464, 16595656, 17187757, 17279066, 7479738
MAR05037 | guanosine [cytosol] ⇌ guanosine [extracellular] | several | - | SLC29A1 or SLC29A2 | 12838422, 12006583, 14747464, 16595656, 17187757, 17279066, 7479738
MAR05129 | guanosine [extracellular] + Na+ [extracellular] → guanosine [cytosol] + Na+ [cytosol] | several | - | SLC28A2 or SLC28A3 | 12856181, 10772724 Closed in the default model.
MAR07729 | guanosine [cytosol] → guanosine [lysosome] | several | - | SLC29A3 | - Closed in the default model.
MAR06360 | guanosine [extracellular] + 2 Na+ [extracellular] → guanosine [cytosol] + 2 Na+ [cytosol] | several | - | SLC28A3 | 12856181 Closed in the default model.
MAR09889: Guanosine Transport in via Proton Symport Reversible | guanosine [extracellular] + H+ [extracellular] → guanosine [cytosol] + H+ [cytosol] | several | - | SLC28A3 | - Closed in the default model.
MAR05043 | Pi [cytosol] + H+ [inner mitochondria] → H+ [mitochondria] + Pi [mitochondria] | several | - | SLC25A3 | 14598172, 18406340, 2670944, 8132483
MAR05222 | mitoApo-[ACP] [cytosol] → mitoApo-[ACP] [mitochondria] | several | - | - | - Closed in the default model.
MAR05225 | STAR [mitochondria] → STAR [cytosol] | several | - | - | - Closed in the default model.
MAR05224 | STAR [cytosol] → STAR [lysosome] | several | - | - | - Closed in the default model.
MAR05304 | dTMP [cytosol] ⇌ dTMP [mitochondria] | several | - | - | 17124168
MAR05361 | propanoyl-CoA [cytosol] → propanoyl-CoA [mitochondria] | several | - | - | - Closed in the default model.
MAR06328 | ADP [cytosol] + ATP [mitochondria] → ADP [mitochondria] + ATP [cytosol] | several | - | SLC25A5 or SLC25A4 or SLC25A6 | 1459, 18406340, 8132483, 14598172 Closed in the default model.
MAR06338 | ATP [mitochondria] + dATP [cytosol] → ATP [cytosol] + dATP [mitochondria] | several | - | SLC25A19 | 14598172
MAR06339 | ATP [mitochondria] + dGTP [cytosol] → ATP [cytosol] + dGTP [mitochondria] | several | - | SLC25A19 | 14598172
MAR06340 | ATP [mitochondria] + dUTP [cytosol] → ATP [cytosol] + dUTP [mitochondria] | several | - | SLC25A19 | 14598172
MAR06341 | ADP [mitochondria] + dATP [cytosol] → ADP [cytosol] + dATP [mitochondria] | several | - | SLC25A19 | 14598172
MAR06342 | ADP [mitochondria] + dGTP [cytosol] → ADP [cytosol] + dGTP [mitochondria] | several | - | SLC25A19 | 14598172
MAR06343 | ADP [mitochondria] + dUTP [cytosol] → ADP [cytosol] + dUTP [mitochondria] | several | - | SLC25A19 | 14598172
MAR06438 | 3-carboxy-alpha-chromanol [cytosol] ⇌ 3-carboxy-alpha-chromanol [mitochondria] | several | - | - | -
MAR06454 | gamma-carboxyethyl-hydroxychroman [mitochondria] → gamma-carboxyethyl-hydroxychroman [cytosol] | several | - | - | -
MAR06469 | 13-carboxy-gamma-tocopherol [cytosol] → 13-carboxy-gamma-tocopherol [mitochondria] | several | - | - | -
MAR06513 | FAD [mitochondria] + FADH2 [cytosol] → FAD [cytosol] + FADH2 [mitochondria] | several | - | - | - Closed in the default model.
MAR06517 | hydrogen-cyanide [cytosol] → hydrogen-cyanide [mitochondria] | several | - | - | - Closed in the default model.
MAR06890 | 4-hydroxybenzoate [cytosol] ⇌ 4-hydroxybenzoate [mitochondria] | several | - | - | -
MAR06902 | all-trans-decaprenyl-diphosphate [cytosol] ⇌ all-trans-decaprenyl-diphosphate [mitochondria] | several | - | - | -
MAR07638 | H+ [cytosol] → H+ [mitochondria] | several | - | SLC25A14 or UCP1 or SLC25A27 or UCP3 or UCP2 | -
MAR07708 | glyoxalate [cytosol] → glyoxalate [mitochondria] | several | - | - | - Closed in the default model.
MAR07757 | succinyl-CoA [cytosol] + H+ [inner mitochondria] → H+ [mitochondria] + succinyl-CoA [mitochondria] | several | - | DBI | -
MAR07769 | SAH [cytosol] + SAM [mitochondria] ⇌ SAH [mitochondria] + SAM [cytosol] | several | - | SLC25A26 | 14674884
MAR07833 | ATP [mitochondria] + dTTP [cytosol] → ATP [cytosol] + dTTP [mitochondria] | several | - | SLC25A19 | -
MAR07834 | ADP [mitochondria] + dTTP [cytosol] → ADP [cytosol] + dTTP [mitochondria] | several | - | SLC25A19 | -
MAR07845 | ADP [mitochondria] + dCTP [cytosol] → ADP [cytosol] + dCTP [mitochondria] | several | - | SLC25A19 | -
MAR07846 | ATP [mitochondria] + dCTP [cytosol] → ATP [cytosol] + dCTP [mitochondria] | several | - | SLC25A19 | -
MAR07914 | 10-formyl-THF-glu(5) [mitochondria] → 10-formyl-THF-glu(5) [cytosol] | several | - | - | - Closed in the default model.
MAR07915 | 10-formyl-THF-glu(5) [cytosol] → 10-formyl-THF-glu(5) [lysosome] | several | - | - | - Closed in the default model.
MAR07917 | 10-formyl-THF-glu(6) [mitochondria] → 10-formyl-THF-glu(6) [cytosol] | several | - | - | - Closed in the default model.
MAR07918 | 10-formyl-THF-glu(6) [cytosol] → 10-formyl-THF-glu(6) [lysosome] | several | - | - | - Closed in the default model.
MAR07923 | 10-formyl-THF-glu(7) [mitochondria] → 10-formyl-THF-glu(7) [cytosol] | several | - | - | - Closed in the default model.
MAR07924 | 10-formyl-THF-glu(7) [cytosol] → 10-formyl-THF-glu(7) [lysosome] | several | - | - | - Closed in the default model.
MAR07995 | vitamin D2 [cytosol] ⇌ vitamin D2 [mitochondria] | several | - | - | -
MAR07998 | 25-hydroxyvitamin D2 [cytosol] ⇌ 25-hydroxyvitamin D2 [mitochondria] | several | - | - | -
MAR08000 | (24R)-24,25-dihydroxycalciol [mitochondria] → (24R)-24,25-dihydroxycalciol [cytosol] | several | - | - | - Closed in the default model.
MAR08007 | (24R)-24,25-dihydroxycalciol [cytosol] → (24R)-24,25-dihydroxycalciol [extracellular] | several | - | - | - Closed in the default model.
MAR08001 | 24R,25-dihyoxyvitamin D2 [mitochondria] → 24R,25-dihyoxyvitamin D2 [cytosol] | several | - | - | -
MAR08002 | 24R,25-dihyoxyvitamin D2 [cytosol] → 24R,25-dihyoxyvitamin D2 [extracellular] | several | - | - | -
MAR08009 | calcidiol [cytosol] ⇌ calcidiol [mitochondria] | several | - | - | -
MAR08089 | L-3-amino-isobutanoate [mitochondria] → L-3-amino-isobutanoate [cytosol] | several | - | ABAT | -
MAR08090 | L-3-amino-isobutanoate [cytosol] → L-3-amino-isobutanoate [extracellular] | several | - | - | - Closed in the default model.
MAR11571: 3-Amino-Isobutyrate Transport, Sodium Symport | L-3-amino-isobutanoate [extracellular] + 2 Na+ [extracellular] → L-3-amino-isobutanoate [cytosol] + 2 Na+ [cytosol] | several | - | - | 21501141, 15058382, 18195088 Closed in the default model.
MAR11646: 3-Amino-Isobutyrate Transport, Proton Symport | H+ [extracellular] + L-3-amino-isobutanoate [extracellular] ⇌ H+ [cytosol] + L-3-amino-isobutanoate [cytosol] | several | - | - | 21501141, 15058382, 18195088
MAR08120 | pentaglutamyl-folate(THF) [mitochondria] → pentaglutamyl-folate(THF) [cytosol] | several | - | - | - Closed in the default model.
MAR08119 | pentaglutamyl-folate(THF) [cytosol] → pentaglutamyl-folate(THF) [lysosome] | several | - | - | - Closed in the default model.
MAR08122 | hexaglutamyl-folate(DHF) [mitochondria] → hexaglutamyl-folate(DHF) [cytosol] | several | - | - | - Closed in the default model.
MAR08121 | hexaglutamyl-folate(DHF) [cytosol] → hexaglutamyl-folate(DHF) [lysosome] | several | - | - | - Closed in the default model.
MAR08124 | hexaglutamyl-folate(THF) [mitochondria] → hexaglutamyl-folate(THF) [cytosol] | several | - | - | - Closed in the default model.
MAR08123 | hexaglutamyl-folate(THF) [cytosol] → hexaglutamyl-folate(THF) [lysosome] | several | - | - | - Closed in the default model.
MAR08126 | heptaglutamyl-folate(DHF) [mitochondria] → heptaglutamyl-folate(DHF) [cytosol] | several | - | - | - Closed in the default model.
MAR08125 | heptaglutamyl-folate(DHF) [cytosol] → heptaglutamyl-folate(DHF) [lysosome] | several | - | - | - Closed in the default model.
MAR08128 | heptaglutamyl-folate(THF) [mitochondria] → heptaglutamyl-folate(THF) [cytosol] | several | - | - | - Closed in the default model.
MAR08127 | heptaglutamyl-folate(THF) [cytosol] → heptaglutamyl-folate(THF) [lysosome] | several | - | - | - Closed in the default model.
MAR08356 | acetaldehyde [cytosol] → acetaldehyde [mitochondria] | several | - | - | - Closed in the default model.
MAR08411 | O2- [cytosol] → O2- [mitochondria] | several | - | - | - Closed in the default model.
MAR08505 | lactaldehyde [cytosol] → lactaldehyde [mitochondria] | several | - | - | - Closed in the default model.
MAR08510 | (R)-S-lactoylglutathione [cytosol] → (R)-S-lactoylglutathione [mitochondria] | several | - | - | - Closed in the default model.
MAR08562 | indole-3-acetaldehyde [cytosol] → indole-3-acetaldehyde [mitochondria] | several | - | - | - Closed in the default model.
MAR08614 | cob(II)alamin [cytosol] → cob(II)alamin [mitochondria] | several | - | MMAA | -
MAR08627 | N-acetyl-L-aspartate [mitochondria] → N-acetyl-L-aspartate [cytosol] | several | - | - | - Closed in the default model.
MAR10390: Transport of N-Acetyl-L-Aspartate | 3 Na+ [cytosol] + N-acetyl-L-aspartate [cytosol] → 3 Na+ [extracellular] + N-acetyl-L-aspartate [extracellular] | several | - | - | 15836629 Closed in the default model.
MAR08680 | corticosterone [cytosol] → corticosterone [mitochondria] | several | - | - | - Closed in the default model.
MAR08776 | hydroxypyruvate [cytosol] → hydroxypyruvate [mitochondria] | several | - | - | - Closed in the default model.
MAR08848 | thiocyanate [mitochondria] → thiocyanate [cytosol] | several | - | - | - Closed in the default model.
MAR06514 | thiocyanate [cytosol] ⇌ thiocyanate [extracellular] | several | - | - | -
MAR09174 | itaconate [cytosol] → itaconate [mitochondria] | several | - | - | - Closed in the default model.
MAR09194 | agmatine [cytosol] ⇌ agmatine [mitochondria] | several | - | - | -
MAR09675 | glycolate [mitochondria] ⇌ glycolate [cytosol] | several | - | - | -
MAR07705 | glycolate [cytosol] → glycolate [peroxisome] | several | - | - | - Closed in the default model.
MAR10360: Diffusion of Glycolate | glycolate [cytosol] ⇌ glycolate [extracellular] | several | - | - | -
MAR09676 | indoleacetate [mitochondria] → indoleacetate [cytosol] | several | - | - | - Closed in the default model.
MAR10378: Transport of Indole-3-Acetate | indoleacetate [cytosol] ⇌ indoleacetate [extracellular] | several | - | - | -
MAR09677 | L-1-pyrroline-3-hydroxy-5-carboxylate [mitochondria] → L-1-pyrroline-3-hydroxy-5-carboxylate [cytosol] | several | - | - | - Closed in the default model.
MAR01135 | 20-COOH-LTB4 [cytosol] ⇌ 20-COOH-LTB4 [peroxisome] | several | - | - | -
MAR01144 | 5-oxo-6-trans-LTB4 [cytosol] ⇌ 5-oxo-6-trans-LTB4 [peroxisome] | several | - | - | -
MAR01172 | 3-oxo-10(R)-hydroxy-octadeca-(6E,8E,12Z)-trienoate [cytosol] ⇌ 3-oxo-10(R)-hydroxy-octadeca-(6E,8E,12Z)-trienoate [peroxisome] | several | - | - | -
MAR01188 | 5-oxo-(6E)-12-epi-LTB4 [cytosol] ⇌ 5-oxo-(6E)-12-epi-LTB4 [peroxisome] | several | - | - | -
MAR01214 | 3-oxo-10(S)-hydroxy-octadeca-(6E,8E,12Z)-trienoate [cytosol] ⇌ 3-oxo-10(S)-hydroxy-octadeca-(6E,8E,12Z)-trienoate [peroxisome] | several | - | - | -
MAR01242 | 20-COOH-10,11-dihydro-LTB4 [cytosol] → 20-COOH-10,11-dihydro-LTB4 [peroxisome] | several | - | - | - Closed in the default model.
MAR01268 | 10,11-dihydro-LTB4-CoA [cytosol] → 10,11-dihydro-LTB4-CoA [peroxisome] | several | - | - | - Closed in the default model.
MAR01283 | 10,11-dihydro-12-epi-LTB4 [cytosol] ⇌ 10,11-dihydro-12-epi-LTB4 [peroxisome] | several | - | - | -
MAR01443 | (R)-mevalonate [cytosol] → (R)-mevalonate [peroxisome] | several | - | SLC16A1 | 17180682 Closed in the default model.
MAR02067 | estrone-2,3-quinone [cytosol] → estrone-2,3-quinone [peroxisome] | several | - | - | - Closed in the default model.
MAR02082 | estrone-3,4-quinone [cytosol] → estrone-3,4-quinone [peroxisome] | several | - | - | - Closed in the default model.
MAR02093 | 17beta-estradiol-3,4-quinone [cytosol] → 17beta-estradiol-3,4-quinone [peroxisome] | several | - | - | - Closed in the default model.
MAR02104 | 17beta-estradiol-2,3-quinone [cytosol] → 17beta-estradiol-2,3-quinone [peroxisome] | several | - | - | - Closed in the default model.
MAR02407 | (6Z,9Z,12Z,15Z,18Z)-tetracosapentaenoyl-CoA [cytosol] ⇌ (6Z,9Z,12Z,15Z,18Z)-tetracosapentaenoyl-CoA [peroxisome] | several | - | ABCD1 | -
MAR02509 | (6Z,9Z,12Z,15Z,18Z,21Z)-tetracosahexaenoyl-CoA [cytosol] ⇌ (6Z,9Z,12Z,15Z,18Z,21Z)-tetracosahexaenoyl-CoA [peroxisome] | several | - | ABCD1 | -
MAR02547 | 5-oxo-EPE [cytosol] ⇌ 5-oxo-EPE [peroxisome] | several | - | - | -
MAR03008 | ATP [cytosol] + H2O [cytosol] + propanoyl-CoA [cytosol] → ADP [cytosol] + H+ [cytosol] + Pi [cytosol] + propanoyl-CoA [peroxisome] | several | - | IDH3G or PDZD4 or ABCD1 or SLC6A8 or PNCK or DUSP9 or SSR4 or SRPK3 or BCAP31 or PLXNB3 or L1CAM | 18619829 Closed in the default model.
MAR03017 | (13Z)-eicosenoyl-CoA [cytosol] + ATP [cytosol] + H2O [cytosol] → (13Z)-eicosenoyl-CoA [peroxisome] + ADP [cytosol] + H+ [cytosol] + Pi [cytosol] | several | - | IDH3G or PDZD4 or ABCD1 or SLC6A8 or PNCK or DUSP9 or SSR4 or SRPK3 or BCAP31 or PLXNB3 or L1CAM | 18619829
MAR03018 | tricosanoyl-CoA [cytosol] ⇌ tricosanoyl-CoA [peroxisome] | several | - | ABCD1 | -
MAR03020 | (15Z)-tetracosenoyl-CoA [cytosol] → (15Z)-tetracosenoyl-CoA [peroxisome] | several | - | ABCD1 | -
MAR03021 | 12,15,18,21-tetracosatetraenoyl-CoA [cytosol] ⇌ 12,15,18,21-tetracosatetraenoyl-CoA [peroxisome] | several | - | ABCD1 | -
MAR03022 | hexacosanoyl-CoA [cytosol] ⇌ hexacosanoyl-CoA [peroxisome] | several | - | ABCD1 | 18757502
MAR03023 | hexacosenoyl-CoA [cytosol] → hexacosenoyl-CoA [peroxisome] | several | - | ABCD1 | -
MAR03024 | (9Z,12Z,15Z,18Z,21Z)-tetracosapentaenoyl-CoA [cytosol] ⇌ (9Z,12Z,15Z,18Z,21Z)-tetracosapentaenoyl-CoA [peroxisome] | several | - | ABCD1 | -
MAR03025 | (9Z,12Z,15Z,18Z)-tetracosatetraenoyl-CoA [cytosol] ⇌ (9Z,12Z,15Z,18Z)-tetracosatetraenoyl-CoA [peroxisome] | several | - | ABCD1 | -
MAR03473 | AMP [peroxisome] + ATP [cytosol] → AMP [cytosol] + ATP [peroxisome] | several | - | SLC25A17 | 16756494, 9874197, 12445829, 14598172, 18406340, 9759482
MAR03947 | H2O2 [cytosol] → H2O2 [peroxisome] | several | - | - | - Closed in the default model.
MAR03948 | isopentenyl-pPP [cytosol] ⇌ isopentenyl-pPP [peroxisome] | several | - | - | -
MAR04469 | hydroxypyruvate [cytosol] → hydroxypyruvate [peroxisome] | several | - | - | - Closed in the default model.
MAR04890 | H2O [cytosol] → H2O [peroxisome] | several | - | - | 3888072, 4684694 Closed in the default model.
MAR04900 | O2 [cytosol] ⇌ O2 [peroxisome] | several | - | - | -
MAR04908 | ADP [cytosol] + ATP [peroxisome] → ADP [peroxisome] + ATP [cytosol] | several | - | NME1-NME2 or NME3 or NME4 or NME5 or NME7 or AK9 or NME6 or NME1 or NME2 | 1459, 18406340, 8132483, 14598172 Closed in the default model.
MAR04915 | CoA [cytosol] → CoA [peroxisome] | several | - | - | 14598172 Closed in the default model.
MAR04924 | CO2 [cytosol] → CO2 [peroxisome] | several | - | - | 3888072, 911815 Closed in the default model.
MAR04945 | formyl-CoA [cytosol] ⇌ formyl-CoA [peroxisome] | several | - | - | 11300510, 16171773, 18288723, 3768436, 911815
MAR05344 | H+ [cytosol] + Pi [cytosol] → H+ [peroxisome] + Pi [peroxisome] | several | - | - | 8691743 Closed in the default model.
MAR05346 | PPi [cytosol] ⇌ PPi [peroxisome] | several | - | - | 3031070, 6253473
MAR05362 | propanoyl-CoA [cytosol] → propanoyl-CoA [peroxisome] | several | - | - | - Closed in the default model.
MAR05453 | Na+ [cytosol] ⇌ Na+ [peroxisome] | several | - | - | -
MAR07590 | acylglycerone-phosphate [cytosol] ⇌ acylglycerone-phosphate [peroxisome] | several | - | - | -
MAR07596 | alkyl-glycerone-3-phosphate [cytosol] ⇌ alkyl-glycerone-3-phosphate [peroxisome] | several | - | - | -
MAR07707 | glyoxalate [cytosol] → glyoxalate [peroxisome] | several | - | - | - Closed in the default model.
MAR07771 | NAD+ [peroxisome] → NAD+ [cytosol] | several | - | - | - Closed in the default model.
MAR07775 | NADH [cytosol] → NADH [peroxisome] | several | - | - | -
MAR07777 | NADP+ [peroxisome] → NADP+ [cytosol] | several | - | - | -
MAR07779 | NADPH [cytosol] → NADPH [peroxisome] | several | - | - | -
MAR07782 | ADP [cytosol] → ADP [peroxisome] | several | - | - | - Closed in the default model.
MAR07783 | AMP [cytosol] → AMP [peroxisome] | several | - | - | - Closed in the default model.
MAR07785 | ATP [cytosol] → ATP [peroxisome] | several | - | - | - Closed in the default model.
MAR07788 | FADH2 [cytosol] → FADH2 [peroxisome] | several | - | - | - Closed in the default model.
MAR07790 | FAD [cytosol] → FAD [peroxisome] | several | - | - | - Closed in the default model.
MAR08020 | 1-piperideine-6-carboxylate [cytosol] → 1-piperideine-6-carboxylate [peroxisome] | several | - | - | - Closed in the default model.
MAR08359 | acetaldehyde [cytosol] → acetaldehyde [peroxisome] | several | - | - | - Closed in the default model.
MAR08414 | O2- [cytosol] ⇌ O2- [peroxisome] | several | - | - | -
MAR08754 | hypoxanthine [cytosol] → hypoxanthine [peroxisome] | several | - | - | - Closed in the default model.
MAR08756 | ethanol [cytosol] → ethanol [peroxisome] | several | - | - | - Closed in the default model.
MAR08860 | urate [peroxisome] → urate [cytosol] | several | - | - | - Closed in the default model.
MAR08926 | NH3 [cytosol] ⇌ NH3 [peroxisome] | several | - | - | -
MAR09181 | D-arginine [cytosol] ⇌ D-arginine [peroxisome] | several | - | - | -
MAR09680 | OAA [peroxisome] ⇌ OAA [cytosol] | several | - | - | -
MAR10392: Transport of Oxaloacetate, Proton Symport | H+ [cytosol] + OAA [cytosol] → H+ [extracellular] + OAA [extracellular] | several | - | - | 10722937 Closed in the default model.
MAR01090 | acetyl-CoA [cytosol] ⇌ acetyl-CoA [nucleus] | several | - | - | -
MAR01095 | H+ [cytosol] ⇌ H+ [nucleus] | several | - | - | -
MAR04274 | deamido-NAD [cytosol] ⇌ deamido-NAD [nucleus] | several | - | - | -
MAR04277 | NH3 [cytosol] ⇌ NH3 [nucleus] | several | - | - | -
MAR04535 | CMP-N-acetylneuraminate [cytosol] ⇌ CMP-N-acetylneuraminate [nucleus] | several | - | SLC35A1 | -
MAR04893 | H2O [cytosol] → H2O [nucleus] | several | - | - | - Closed in the default model.
MAR04904 | O2 [cytosol] ⇌ O2 [nucleus] | several | - | - | -
MAR04916 | CoA [cytosol] ⇌ CoA [nucleus] | several | - | - | 14598172
MAR05422 | PPi [cytosol] ⇌ PPi [nucleus] | several | - | - | -
MAR05423 | CTP [cytosol] ⇌ CTP [nucleus] | several | - | - | -
MAR06617 | thioredoxin [cytosol] ⇌ thioredoxin [nucleus] | several | - | - | -
MAR06619 | oxidized thioredoxin [cytosol] ⇌ oxidized thioredoxin [nucleus] | several | - | - | -
MAR07653 | 5-pp-inspP5 [cytosol] → 5-pp-inspP5 [nucleus] | several | - | - | - Closed in the default model.
MAR07664 | biocytin [cytosol] ⇌ biocytin [nucleus] | several | - | - | -
MAR07712 | AMP [cytosol] ⇌ AMP [nucleus] | several | - | - | -
MAR07763 | H2O2 [cytosol] ⇌ H2O2 [nucleus] | several | - | - | -
MAR07764 | Pi [cytosol] → Pi [nucleus] | several | - | - | - Closed in the default model.
MAR07765 | SAM [cytosol] ⇌ SAM [nucleus] | several | - | - | -
MAR07767 | SAH [cytosol] ⇌ SAH [nucleus] | several | - | - | -
MAR07773 | NAD+ [cytosol] ⇌ NAD+ [nucleus] | several | - | - | -
MAR07786 | ATP [cytosol] ⇌ ATP [nucleus] | several | - | - | -
MAR07792 | GTP [cytosol] ⇌ GTP [nucleus] | several | - | - | -
MAR07795 | ITP [cytosol] → ITP [nucleus] | several | - | - | - Closed in the default model.
MAR07796 | UTP [cytosol] ⇌ UTP [nucleus] | several | - | (NUP160 and NUP133 and NUP37 and NUP98 and NUP107 and NUP43 and NUP85) or NUP50 or NUP188 or NUP93 or NUP88 or NUP155 or NUP153 or NUP214 or NUP210 or NUP42 or NUP54 or NUP58 or NUP210L or RANBP2 or NUP205 or NUP35 or NUP62CL or NUP62 or LENG9 | -
MAR07855 | dITP [cytosol] → dITP [nucleus] | several | - | - | - Closed in the default model.
MAR07857 | dTTP [cytosol] → dTTP [nucleus] | several | - | - | - Closed in the default model.
MAR07860 | dCTP [cytosol] ⇌ dCTP [nucleus] | several | - | - | -
MAR07877 | dIDP [cytosol] → dIDP [nucleus] | several | - | - | - Closed in the default model.
MAR08028 | [protein]-N6,N6,N6-trimethyl-L-lysine [nucleus] → [protein]-N6,N6,N6-trimethyl-L-lysine [endoplasmic reticulum] | several | - | - | -
MAR08082 | cGMP [cytosol] → cGMP [nucleus] | several | - | - | - Closed in the default model.
MAR08412 | O2- [cytosol] ⇌ O2- [nucleus] | several | - | - | -
MAR08639 | DNA [cytosol] ⇌ DNA [nucleus] | several | - | NUP160 and TPR and NDC1 and NUP133 and NUP37 and SEH1L and NUP50 and AAAS and NUP188 and RAE1 and NUP93 and NUP88 and NUP98 and NUP107 and NUP155 and GLE1 and NUP43 and NUP153 and NUP85 and NUP214 and NUP210 and NUP42 and NUP54 and NUP58 and RANBP2 and AHCTF1 and NUP205 and SEC13 and DDX19B and NUP35 and POM121 and NUP62 | -
MAR08789 | nicotinamide D-ribonucleotide [cytosol] → nicotinamide D-ribonucleotide [nucleus] | several | - | - | - Closed in the default model.
MAR08837 | phosphatidylinositol-4,5-bisphosphate [cytosol] ⇌ phosphatidylinositol-4,5-bisphosphate [nucleus] | several | - | - | -
MAR08838 | 1-phosphatidyl-1D-myo-inositol-4-phosphate [cytosol] → 1-phosphatidyl-1D-myo-inositol-4-phosphate [nucleus] | several | - | - | - Closed in the default model.
MAR08839 | 1D-myo-inositol-1,3,4,5,6-pentakisphosphate [cytosol] → 1D-myo-inositol-1,3,4,5,6-pentakisphosphate [nucleus] | several | - | - | - Closed in the default model.
MAR08840 | 1D-myo-inositol-1,3,4,6-tetrakisphosphate [cytosol] → 1D-myo-inositol-1,3,4,6-tetrakisphosphate [nucleus] | several | - | - | - Closed in the default model.
MAR08841 | 1D-myo-inositol-1,4-bisphosphate [cytosol] → 1D-myo-inositol-1,4-bisphosphate [nucleus] | several | - | - | - Closed in the default model.
MAR08842 | inositol-1-phosphate [cytosol] → inositol-1-phosphate [nucleus] | several | - | - | - Closed in the default model.
MAR08843 | myo-inositol-hexakisphosphate [cytosol] → myo-inositol-hexakisphosphate [nucleus] | several | - | - | - Closed in the default model.
MAR08844 | 1D-myo-inositol-bisdiphosphate-tetrakisphosphate [cytosol] → 1D-myo-inositol-bisdiphosphate-tetrakisphosphate [nucleus] | several | - | - | - Closed in the default model.
MAR08845 | triphosphate [cytosol] ⇌ triphosphate [nucleus] | several | - | - | -
MAR08909 | IDP [cytosol] → IDP [nucleus] | several | - | - | - Closed in the default model.
MAR09673 | tetrahydrobiopterin [nucleus] ⇌ tetrahydrobiopterin [cytosol] | several | - | - | -
MAR10489: Transport of 5,6,7,8-Tetrahydrobiopterin | tetrahydrobiopterin [cytosol] ⇌ tetrahydrobiopterin [extracellular] | several | - | - | 24870542
MAR09674 | 1,2-diacylglycerol-LD-TAG pool [nucleus] → 1,2-diacylglycerol-LD-TAG pool [cytosol] | several | - | - | -
MAR00142: Diacylglycerol Transport | 1,2-diacylglycerol-LD-TAG pool [extracellular] ⇌ 1,2-diacylglycerol-LD-TAG pool [cytosol] | several | 2.7.1.107 | - | -